# Biosynthesis of nucleotide sugars - Serratia inhibens
KEGG pathway sply01250
Organism: Serratia inhibens (Prokaryotes > Bacteria > Enterobacteria > Serratia)
Projected from a reference pathway through KEGG orthologs, so not all of it need apply to this organism.
Class: Pathway map

UDP-MurNAc biosynthesis, Fru-6P => UDP-MurNAc (module M00995, complete in this genome)
1. D-Fructose 6-phosphate => D-Glucosamine 6-phosphate. L-Glutamine + D-Fructose 6-phosphate <=> L-Glutamate + D-Glucosamine 6-phosphate (R00768, EC 2.6.1.16). Catalysed by glutamine---fructose-6-phosphate transaminase (isomerizing): glmS (Q5A_025505).
2. D-Glucosamine 6-phosphate => alpha-D-Glucosamine 1-phosphate. alpha-D-Glucosamine 1-phosphate <=> D-Glucosamine 6-phosphate (R02060, EC 5.4.2.10). Catalysed by phosphoglucosamine mutase: glmM (Q5A_001980).
3. alpha-D-Glucosamine 1-phosphate => N-Acetyl-alpha-D-glucosamine 1-phosphate. Acetyl-CoA + alpha-D-Glucosamine 1-phosphate <=> CoA + N-Acetyl-alpha-D-glucosamine 1-phosphate (R05332, EC 2.3.1.157). Catalysed by bifunctional UDP-N-acetylglucosamine pyrophosphorylase / glucosamine-1-phosphate N-acetyltransferase: glmU (Q5A_025500).
4. N-Acetyl-alpha-D-glucosamine 1-phosphate => UDP-N-acetyl-alpha-D-glucosamine. UTP + N-Acetyl-alpha-D-glucosamine 1-phosphate <=> Diphosphate + UDP-N-acetyl-alpha-D-glucosamine (R00416, EC 2.7.7.23). Catalysed by bifunctional UDP-N-acetylglucosamine pyrophosphorylase / glucosamine-1-phosphate N-acetyltransferase: glmU.
5. UDP-N-acetyl-alpha-D-glucosamine => UDP-N-acetyl-3-(1-carboxyvinyl)-D-glucosamine. Phosphoenolpyruvate + UDP-N-acetyl-alpha-D-glucosamine <=> UDP-N-acetyl-3-(1-carboxyvinyl)-D-glucosamine + Orthophosphate (R00660, EC 2.5.1.7). Catalysed by UDP-N-acetylglucosamine 1-carboxyvinyltransferase: murA (Q5A_022690).
6. UDP-N-acetyl-3-(1-carboxyvinyl)-D-glucosamine => UDP-N-acetylmuramate. UDP-N-acetylmuramate + NAD+ <=> UDP-N-acetyl-3-(1-carboxyvinyl)-D-glucosamine + NADH + H+ (R03191, EC 1.3.1.98). Catalysed by UDP-N-acetylmuramate dehydrogenase: murB (Q5A_001240). Alternatively: UDP-N-acetylmuramate + NADP+ <=> UDP-N-acetyl-3-(1-carboxyvinyl)-D-glucosamine + NADPH + H+ (R03192, EC 1.3.1.98). Catalysed by UDP-N-acetylmuramate dehydrogenase: murB.

ADP-LDmanHep biosynthesis, sedoheptulose-7P => ADP-LDmanHep (module M00064, complete in this genome)
1. Sedoheptulose 7-phosphate <=> D-glycero-beta-D-manno-Heptose 7-phosphate (R05645, EC 5.3.1.28). Catalysed by D-sedoheptulose 7-phosphate isomerase: gmhA (Q5A_004280).
2. D-glycero-beta-D-manno-Heptose 7-phosphate => D-glycero-beta-D-manno-Heptose 1,7-bisphosphate. ATP + D-glycero-beta-D-manno-Heptose 7-phosphate <=> ADP + D-glycero-beta-D-manno-Heptose 1,7-bisphosphate (R05646, EC 2.7.1.167). Catalysed by D-beta-D-heptose 7-phosphate kinase / D-beta-D-heptose 1-phosphate adenosyltransferase: hldE (Q5A_022350).
3. D-glycero-beta-D-manno-Heptose 1,7-bisphosphate => D-glycero-beta-D-manno-Heptose 1-phosphate. D-glycero-beta-D-manno-Heptose 1,7-bisphosphate + H2O <=> D-glycero-beta-D-manno-Heptose 1-phosphate + Orthophosphate (R05647, EC 3.1.3.82). Catalysed by D-glycero-D-manno-heptose 1,7-bisphosphate phosphatase: gmhB (Q5A_019835).
4. D-glycero-beta-D-manno-Heptose 1-phosphate => ADP-D-glycero-beta-D-manno-heptose. ATP + D-glycero-beta-D-manno-Heptose 1-phosphate <=> Diphosphate + ADP-D-glycero-beta-D-manno-heptose (R05644, EC 2.7.7.70). Catalysed by D-beta-D-heptose 7-phosphate kinase / D-beta-D-heptose 1-phosphate adenosyltransferase: hldE.
5. ADP-D-glycero-beta-D-manno-heptose <=> ADP-L-glycero-beta-D-manno-heptose (R05176, EC 5.1.3.20). Catalysed by ADP-L-glycero-D-manno-heptose 6-epimerase: hldD (Q5A_025065).

CMP-KDO biosynthesis, ribulose-5P => CMP-KDO (module M00063, complete in this genome)
1. D-Ribulose 5-phosphate => D-Arabinose 5-phosphate. D-Arabinose 5-phosphate <=> D-Ribulose 5-phosphate (R01530, EC 5.3.1.13). Catalysed by arabinose-5-phosphate isomerase: kdsD (Q5A_022730).
2. D-Arabinose 5-phosphate => 3-Deoxy-D-manno-octulosonate 8-phosphate. 3-Deoxy-D-manno-octulosonate 8-phosphate + Orthophosphate <=> Phosphoenolpyruvate + D-Arabinose 5-phosphate + H2O (R03254, EC 2.5.1.55). Catalysed by 2-dehydro-3-deoxyphosphooctonate aldolase (KDO 8-P synthase): kdsA (Q5A_010010).
3. 3-Deoxy-D-manno-octulosonate 8-phosphate => 3-Deoxy-D-manno-octulosonate. 3-Deoxy-D-manno-octulosonate 8-phosphate + H2O <=> 3-Deoxy-D-manno-octulosonate + Orthophosphate (R03350, EC 3.1.3.45). Catalysed by 3-deoxy-D-manno-octulosonate 8-phosphate phosphatase (KDO 8-P phosphatase): kdsC (Q5A_022735).
4. 3-Deoxy-D-manno-octulosonate => CMP-3-deoxy-D-manno-octulosonate. CTP + 3-Deoxy-D-manno-octulosonate <=> Diphosphate + CMP-3-deoxy-D-manno-octulosonate (R03351, EC 2.7.7.38). Catalysed by 3-deoxy-manno-octulosonate cytidylyltransferase (CMP-KDO synthetase): kdsB (Q5A_008540).

Und-P-alpha-L-Ara4N biosynthesis, UDP-Glc => UDP-L-Ara4FN => Und-P-alpha-L-Ara4N (module M00761, complete in this genome)
1. UDP-glucose => UDP-glucuronate. UDP-glucose + H2O + 2 NAD+ <=> UDP-glucuronate + 2 NADH + 2 H+ (R00286, EC 1.1.1.22). Catalysed by UDPglucose 6-dehydrogenase: tuaD (Q5A_014125).
2. UDP-glucuronate => UDP-L-Ara4O. UDP-glucuronate + NAD+ <=> UDP-L-Ara4O + CO2 + NADH + H+ (R07658, EC 1.1.1.305). Catalysed by UDP-4-amino-4-deoxy-L-arabinose formyltransferase / UDP-glucuronic acid dehydrogenase (UDP-4-keto-hexauronic acid decarboxylating): arnA (Q5A_010900).
3. UDP-L-Ara4O => UDP-L-Ara4N. UDP-L-Ara4O + L-Glutamate <=> UDP-L-Ara4N + 2-Oxoglutarate (R07659, EC 2.6.1.87). Catalysed by UDP-4-amino-4-deoxy-L-arabinose-oxoglutarate aminotransferase: arnB (Q5A_010890).
4. UDP-L-Ara4N => UDP-L-Ara4FN. 10-Formyltetrahydrofolate + UDP-L-Ara4N <=> Tetrahydrofolate + UDP-L-Ara4FN (R07660, EC 2.1.2.13). Catalysed by UDP-4-amino-4-deoxy-L-arabinose formyltransferase / UDP-glucuronic acid dehydrogenase (UDP-4-keto-hexauronic acid decarboxylating): arnA.
5. UDP-L-Ara4FN => Undecaprenyl phosphate alpha-L-Ara4FN. UDP-L-Ara4FN + di-trans,poly-cis-Undecaprenyl phosphate <=> Undecaprenyl phosphate alpha-L-Ara4FN + UDP (R07661, EC 2.4.2.53). Catalysed by undecaprenyl-phosphate 4-deoxy-4-formamido-L-arabinose transferase: arnC (Q5A_010895).
6. Undecaprenyl phosphate alpha-L-Ara4FN => Undecaprenyl phosphate alpha-L-Ara4N. Undecaprenyl phosphate alpha-L-Ara4FN + H2O <=> Undecaprenyl phosphate alpha-L-Ara4N + Formate (R07662, EC 3.5.1.-). Catalysed by undecaprenyl phosphate-alpha-L-ara4FN deformylase: arnD (Q5A_010905).

dTDP-D-Fuc4NAc biosynthesis, Glc-1P => dTDP-D-Fuc4NAc (module M01025, complete in this genome)
1. D-Glucose 1-phosphate => dTDP-glucose. dTTP + D-Glucose 1-phosphate <=> Diphosphate + dTDP-glucose (R02328, EC 2.7.7.24). Catalysed by glucose-1-phosphate thymidylyltransferase: rmlA2 (Q5A_000705).
2. dTDP-glucose => dTDP-4-oxo-6-deoxy-D-glucose. dTDP-glucose <=> dTDP-4-oxo-6-deoxy-D-glucose + H2O (R06513, EC 4.2.1.46). Catalysed by dTDP-glucose 4,6-dehydratase: rffG (Q5A_000700).
3. dTDP-4-oxo-6-deoxy-D-glucose => dTDP-4-amino-4,6-dideoxy-D-galactose. dTDP-4-amino-4,6-dideoxy-D-galactose + 2-Oxoglutarate <=> dTDP-4-oxo-6-deoxy-D-glucose + L-Glutamate (R04438, EC 2.6.1.59). Catalysed by dTDP-4-amino-4,6-dideoxygalactose transaminase: rffA (Q5A_000715).
4. dTDP-4-amino-4,6-dideoxy-D-galactose => dTDP-4-acetamido-4,6-dideoxy-alpha-D-galactose. Acetyl-CoA + dTDP-4-amino-4,6-dideoxy-D-galactose <=> CoA + dTDP-4-acetamido-4,6-dideoxy-alpha-D-galactose (R10142, EC 2.3.1.210). Catalysed by dTDP-4-amino-4,6-dideoxy-D-galactose acyltransferase: wecD (Q5A_000710).

UDP-Glc biosynthesis, Glc => UDP-Glc (module M00549, complete in this genome)
1. alpha-D-Glucose => alpha-D-Glucose 6-phosphate. ATP + alpha-D-Glucose <=> ADP + alpha-D-Glucose 6-phosphate (R01786, EC 2.7.1.2). Catalysed by glucokinase: glk (Q5A_018010).
2. alpha-D-Glucose 6-phosphate => D-Glucose 1-phosphate. D-Glucose 1-phosphate <=> alpha-D-Glucose 6-phosphate (R00959, EC 5.4.2.2). Catalysed by phosphoglucomutase: pgm (Q5A_006230).
3. D-Glucose 1-phosphate => UDP-glucose. UTP + D-Glucose 1-phosphate <=> Diphosphate + UDP-glucose (R00289, EC 2.7.7.9). Catalysed by UTP--glucose-1-phosphate uridylyltransferase: galU_1 (Q5A_007850), galF (Q5A_007855), galU_2 (Q5A_014130).

GDP-Man biosynthesis, Fru-6P => GDP-Man (module M01000, complete in this genome)
1. D-Fructose 6-phosphate <=> D-Mannose 6-phosphate. D-Mannose 6-phosphate <=> D-Fructose 6-phosphate (R00772, EC 5.3.1.8). Catalysed by mannose-6-phosphate isomerase: manA (Q5A_011670).
2. D-Mannose 6-phosphate <=> D-Mannose 1-phosphate (R01818, EC 5.4.2.8). Catalysed by phosphomannomutase: algC_1 (Q5A_007940), algC_2 (Q5A_007955).
3. D-Mannose 1-phosphate => GDP-mannose. GTP + D-Mannose 1-phosphate <=> Diphosphate + GDP-mannose (R00885, EC 2.7.7.13). Catalysed by mannose-1-phosphate guanylyltransferase: manC1_1 (Q5A_007935), manC1_2 (Q5A_007950).

GDP-6-deoxy-Tal biosynthesis, GDP-Man => GDP-6-deoxy-Tal (module M01019, complete in this genome)
1. GDP-mannose => GDP-4-dehydro-6-deoxy-D-mannose. GDP-mannose <=> GDP-4-dehydro-6-deoxy-D-mannose + H2O (R00888, EC 4.2.1.47). Catalysed by GDPmannose 4,6-dehydratase: gmd (Q5A_007980).
2. GDP-4-dehydro-6-deoxy-D-mannose => GDP-6-deoxy-D-talose. GDP-6-deoxy-D-talose + NAD+ <=> GDP-4-dehydro-6-deoxy-D-mannose + NADH + H+ (R03396, EC 1.1.1.135). Catalysed by GDP-6-deoxy-D-talose 4-dehydrogenase: tld (Q5A_007985). Alternatively: GDP-6-deoxy-D-talose + NADP+ <=> GDP-4-dehydro-6-deoxy-D-mannose + NADPH + H+ (R03398, EC 1.1.1.135). Catalysed by GDP-6-deoxy-D-talose 4-dehydrogenase: tld.

UDP-Gal biosynthesis, Gal => UDP-Gal (module M00554, complete in this genome)
1. alpha-D-Galactose => alpha-D-Galactose 1-phosphate. ATP + alpha-D-Galactose <=> ADP + alpha-D-Galactose 1-phosphate (R01092, EC 2.7.1.6). Catalysed by galactokinase: galK (Q5A_006515).
2. alpha-D-Galactose 1-phosphate => UDP-alpha-D-galactose. UDP-glucose + alpha-D-Galactose 1-phosphate <=> D-Glucose 1-phosphate + UDP-alpha-D-galactose (R00955, EC 2.7.7.12). Catalysed by UDPglucose--hexose-1-phosphate uridylyltransferase: galT (Q5A_006520).

UDP-ManNAcA biosynthesis, UDP-GlcNAc => UDP-ManNAcA (module M01014, complete in this genome)
1. UDP-N-acetyl-alpha-D-glucosamine <=> UDP-N-acetyl-D-mannosamine (R00420, EC 5.1.3.14). Catalysed by UDP-N-acetylglucosamine 2-epimerase (non-hydrolysing): wecB (Q5A_000690).
2. UDP-N-acetyl-D-mannosamine => UDP-N-acetyl-D-mannosaminouronate. UDP-N-acetyl-D-mannosamine + 2 NAD+ + H2O <=> UDP-N-acetyl-D-mannosaminouronate + 2 NADH + 2 H+ (R03317, EC 1.1.1.336). Catalysed by UDP-N-acetyl-D-mannosaminuronic acid dehydrogenase: wbpA (Q5A_000695).

GDP-DDmanHep biosynthesis, sedoheptulose-7P => GDP-DDmanHep (module M01028, partly present)
1. Sedoheptulose 7-phosphate <=> D-glycero-alpha-D-manno-Heptose 7-phosphate (R09769, EC 5.3.1.28). Catalysed by D-sedoheptulose 7-phosphate isomerase: gmhA.
2. D-glycero-alpha-D-manno-Heptose 7-phosphate => D-glycero-alpha-D-manno-Heptose 1,7-bisphosphate. Reaction R09770. No gene is listed for this step.
3. D-glycero-alpha-D-manno-Heptose 1,7-bisphosphate => D-glycero-alpha-D-manno-Heptose 1-phosphate. D-glycero-alpha-D-manno-Heptose 1,7-bisphosphate + H2O <=> D-glycero-alpha-D-manno-Heptose 1-phosphate + Orthophosphate (R09771, EC 3.1.3.83). Catalysed by D-glycero-D-manno-heptose 1,7-bisphosphate phosphatase: gmhB.
4. D-glycero-alpha-D-manno-Heptose 1-phosphate => GDP-D-glycero-alpha-D-manno-heptose. Reaction R09772. No gene is listed for this step.

Further reactions
  1,6-Anhydro-N-acetyl-beta-muramate => N-Acetylmuramic acid 6-phosphate. ATP + 1,6-Anhydro-N-acetyl-beta-muramate + H2O <=> ADP + N-Acetylmuramic acid 6-phosphate (R12755, EC 2.7.1.170). Catalysed by anhydro-N-acetylmuramic acid kinase: anmK (Q5A_011305).
  N-Acetyl-D-glucosamine => N-Acetyl-D-glucosamine 6-phosphate. ATP + N-Acetyl-D-glucosamine <=> ADP + N-Acetyl-D-glucosamine 6-phosphate (R01201, EC 2.7.1.59). Catalysed by N-acetylglucosamine kinase: nagK (Q5A_010055).
  UDP-glucuronate <=> UDP-D-galacturonate (R01385, EC 5.1.3.6). Catalysed by UDP-glucuronate 4-epimerase: wbgU (Q5A_014120).
  UDP-glucose <=> UDP-alpha-D-galactose (R00291, EC 5.1.3.2). Catalysed by UDP-glucose 4-epimerase: galE_1 (Q5A_005395), galE_2 (Q5A_006190), galE_3 (Q5A_007945).
  D-Glucose 1-phosphate => ADP-glucose. ATP + D-Glucose 1-phosphate <=> Diphosphate + ADP-glucose (R00948, EC 2.7.7.27). Catalysed by glucose-1-phosphate adenylyltransferase: glgC (Q5A_024180).
  alpha-D-Glucose 6-phosphate <=> D-Fructose 6-phosphate (R13199, EC 5.3.1.9). Catalysed by glucose-6-phosphate isomerase: pgi (Q5A_023335).
  D-Fructose => D-Fructose 6-phosphate. ATP + D-Fructose <=> ADP + D-Fructose 6-phosphate (R00760, EC 2.7.1.4). Catalysed by fructokinase: mak (Q5A_004720), kdgK_2 (Q5A_022060).

Modules complete in this genome
  CMP-KDO biosynthesis, ribulose-5P => CMP-KDO (M00063)
  ADP-LDmanHep biosynthesis, sedoheptulose-7P => ADP-LDmanHep (M00064)
  UDP-Glc biosynthesis, Glc => UDP-Glc (M00549)
  Und-P-alpha-L-Ara4N biosynthesis, UDP-Glc => UDP-L-Ara4FN => Und-P-alpha-L-Ara4N (M00761)
  UDP-Gal biosynthesis, Gal => UDP-Gal (M00554)
  UDP-GlcNAc biosynthesis, prokaryotes, Fru-6P => UDP-GlcNAc (M00909)
  UDP-MurNAc biosynthesis, Fru-6P => UDP-MurNAc (M00995)
  UDP-GlcA/GalA biosynthesis, UDP-Glc => UDP-GlcA => UDP-GalA (M00999)
  UDP-ManNAcA biosynthesis, UDP-GlcNAc => UDP-ManNAcA (M01014)
  dTDP-D-Fuc4NAc biosynthesis, Glc-1P => dTDP-D-Fuc4NAc (M01025)
  GDP-Man biosynthesis, Fru-6P => GDP-Man (M01000)
  GDP-6-deoxy-Tal biosynthesis, GDP-Man => GDP-6-deoxy-Tal (M01019)
